1261064.4 (emmamglass/Gardnerella_Pangenome): Cysteine and methionine metabolism
Organism: Gardnerella vaginalis JCP8066
15 reactions and 17 genes.
The model file names no subsystems; reactions are grouped by the subsystem or pathway that their identifiers have in BiGG, VMH, KEGG or MetaCyc, so a group may be only a fragment of its pathway.
Gene identifiers with a prefix, such as gvg:HMPREF0421_20456, appear to be sequence matches in KEGG and can belong to other species.

1. L-Serine hydro-lyase (deaminating) (rxn00426_c), EC 4.3.1.17
   L-Serine ⇌ Dehydroalanine + H2O  (cytosol)
   Genes: gvg:HMPREF0421_20456

2. Serine Acetyltransferase (rxn27109_c), EC 2.3.1.30
   Acetyl-CoA + L-Serine ⇌ O-Acetyl-L-serine + CoA  (cytosol)
   Genes: gvg:HMPREF0421_21032 or mpl:Mpal_1220

3. Cysteine Synthase (rxn32343_c), EC 2.5.1.47, 2.5.1.65
   H2S + O-Acetyl-L-serine → Acetate + L-Cysteine  (cytosol)
   Genes: pfla:Pflav_073950 or gvg:HMPREF0421_21031

4. CGT (rxn34671_c), EC 2.6.1.1, 2.6.1.3
   L-Glutamate + Mercaptopyruvate ⇌ 2-Oxoglutarate + L-Cysteine  (cytosol)
   Genes: gvg:HMPREF0421_20325

5. L-Cysteate:2-oxoglutarate aminotransferase (rxn33740_c), EC 2.6.1.1
   L-Cysteate + 2-Oxoglutarate ⇌ 3-Sulfopyruvate + L-Glutamate  (cytosol)
   Genes: gvg:HMPREF0421_20325

6. 3-Sulfino-L-Alanine:2-Oxoglutarate Aminotransferase (rxn33295_c), EC 2.6.1.1
   3-Sulfinoalanine + 2-Oxoglutarate ⇌ 3-Sulfinopyruvate + L-Glutamate  (cytosol)
   Genes: gvg:HMPREF0421_20325

7. 3-Mercaptolactate:NAD+ oxidoreductase (rxn02228_c), EC 1.1.1.27
   3-Mercaptolactate + NAD ⇌ Mercaptopyruvate + NADH + H+  (cytosol)
   Genes: gva:HMPREF0424_0663 or gvg:HMPREF0421_20527

8. 5'-methylthioadenosine nucleosidase (rxn30734_c), EC 3.2.2.16, 3.2.2.9
   H2O + 5-Methylthioadenosine ⇌ 5-Methylthio-D-ribose + Adenine  (cytosol)
   Genes: gvh:HMPREF9231_1204 or gvg:HMPREF0421_20379

9. S-Adenosyl-L-homocysteine homocysteinylribohydrolase (rxn00143_c), EC 3.2.2.9
   H2O + S-Adenosyl-homocysteine ⇌ S-Ribosylhomocysteine + Adenine  (cytosol)
   Genes: gvh:HMPREF9231_1204 or gvg:HMPREF0421_20379

10. S-(5-deoxy-D-ribos-5-yl)-L-homocysteine homocysteine-lyase[(4S)-4,5-dihydroxypentan-2,3-dione-forming] (rxn14169_c), EC 4.4.1.21
   S-Ribosylhomocysteine → N-(3-Oxododecanoyl)homoserine lactone + Homocysteine  (cytosol)
   Genes: gvg:HMPREF0421_20913

11. 5-Methyltetrahydrofolate:L-homocysteine S-methyltransferase (rxn35345_c), EC 2.1.1.13
   Homocysteine + 5-Methyltetrahydrofolate ⇌ L-Methionine + Tetrahydrofolate  (cytosol)
   Genes: daa:AKL17_2636

12. Methionine Adenosyltransferase (rxn28979_c), EC 2.5.1.6
   H2O + ATP + L-Methionine → Phosphate + PPi + S-Adenosyl-L-methionine + H+  (cytosol)
   Genes: gvh:HMPREF9231_0802

13. DNA (cytosine-5-)-methyltransferase (rxn35283_c), EC 2.1.1.37
   DNA cytosine + S-Adenosyl-L-methionine ⇌ DNA 5-methylcytosine + S-Adenosyl-homocysteine + H+  (cytosol)
   Genes: plh:VT85_23895 or cure:CUREO_1163

14. ADENOSYLHOMOCYSTEINASE-RXN (rxn33400_c), EC 3.3.1.1
   H2O + S-Adenosyl-homocysteine ⇌ Homocysteine + Adenosine  (cytosol)
   Genes: gvh:HMPREF9231_1173

15. 5-Methyltetrahydropteroyltriglutamate---Homocysteine S-Methyltransferase (rxn35284_c), EC 2.1.1.14
   Homocysteine + 5-Methyltetrahydropteroyltri-L-glutamate → L-Methionine + Tetrahydropteroyltri-L-glutamate  (cytosol)
   Genes: gvh:HMPREF9231_0819